AGORA2 Cellulomonas massiliensis JC225: Valine, leucine, and isoleucine metabolism
Organism: Cellulomonas massiliensis JC225
27 reactions and 20 genes.

1. (R)-2,3-Dihydroxy-3-methylpentanoate:NADP+ oxidoreductase (23DHMPO), EC 1.1.1.86
   (R)-2,3-Dihydroxy-3-methylpentanoate + NADP+ ⇌ (R)-3-Hydroxy-3-methyl-2-oxopentanoate + H+ + NADPH  (cytosol)
   Genes: HGCM_RS15875

2. (S)-2-Aceto-2-hydroxybutanoate isomerase (2AHBUTI), EC 1.1.1.86, 5.4.99.3
   (S)-2-Aceto-2-hydroxybutanoate ⇌ (R)-3-Hydroxy-3-methyl-2-oxopentanoate  (cytosol)
   Genes: HGCM_RS15875

3. (S)-2-methylbutanoyl-CoA:enzyme N6-(dihydrolipoyl)lysine S-(2-methylbutanoyl)transferase (2MEBCOADH), EC 2.3.1.168
   2-methylbutanoyl-CoA(4-) + dihydrolipoamide ⇌ S-(2-Methylbutanoyl)-dihydrolipoamide + CoA  (cytosol)
   Genes: HGCM_RS11175

4. 3-methylbutanoyl-CoA:enzyme N6-(dihydrolipoyl)lysine (3MEBCOADH), EC 2.3.1.168
   dihydrolipoamide + Isovaleryl-CoA ⇌ S-(2-Methylbutanoyl)-dihydrolipoamide + CoA  (cytosol)
   Genes: HGCM_RS11175

5. (S)-2-methylbutanoyl-CoA:oxygen 2,3-oxidoreductase (ACOAD20), EC 1.3.8.1
   2 2-methylbutanoyl-CoA(4-) + O2 → 2 2-methylcrotonoyl-CoA(4-) + 2 H2O  (cytosol)
   Genes: HGCM_RS12860 or HGCM_RS16640

6. acyl-CoA dehydrogenase (Isobutiryl-CoA) (ACOADH2), EC 1.3.8.1
   2 isobutyryl-CoA(4-) + O2 → 2 2-Methylprop-2-enoyl-CoA + 2 H2O  (cytosol)
   Genes: HGCM_RS16640

7. dihydroxy-acid dehydratase (2,3-dihydroxy-3-methylbutanoate) (DHAD1), EC 4.2.1.9
   (R)-2,3-Dihydroxy-3-methylbutanoate → 3-methyl-2-oxobutanoate + H2O  (cytosol)
   Genes: HGCM_RS15910 or HGCM_RS15915

8. 3-methyl-2-oxobutanoate synthase (3MOBS), EC 2.3.3.13, 4.1.3.12
   3-Carboxy-3-hydroxy-4-methylpentanoate + CoA + H+ ⇌ 3-methyl-2-oxobutanoate + Acetyl-CoA + H2O  (cytosol)
   Genes: HGCM_RS10710

9. Valine Transaminase (VALTA), EC 2.6.1.42, 2.6.1.6
   2-Oxoglutarate + L-valine ⇌ 3-methyl-2-oxobutanoate + L-glutamate  (cytosol)
   Genes: HGCM_RS15860

10. Valine-pyruvate aminotransferase, reversible (VPAMTr), EC 2.6.1.66
   Pyruvate + L-valine ⇌ 3-methyl-2-oxobutanoate + L-alanine  (cytosol)
   Genes: HGCM_RS04565

11. Isoleucine Transaminase (ILETA), EC 2.6.1.42
   2-Oxoglutarate + L-isoleucine ⇌ 3-methyl-2-oxopentanoate + L-glutamate  (cytosol)
   Genes: HGCM_RS15860

12. Leucine Transaminase (LEUTA), EC 2.6.1.42, 2.6.1.6, 2.6.1.67
   2-Oxoglutarate + L-leucine ⇌ 4-methyl-2-oxopentanoate + L-glutamate  (cytosol)
   Genes: HGCM_RS15860

13. 2-oxoisovalerate dehydrogenase (acylating; 4-methyl-2-oxopentaoate) (OIVD1r), EC 1.2.1.25
   4-methyl-2-oxopentanoate + CoA + NAD+ ⇌ CO2 + Isovaleryl-CoA + NADH  (cytosol)

14. Dihydroxy-acid dehydratase (2,3-dihydroxy-3-methylpentanoate) (DHAD2), EC 4.2.1.9
   (R)-2,3-Dihydroxy-3-methylpentanoate → 3-methyl-2-oxopentanoate + H2O  (cytosol)
   Genes: HGCM_RS15915 or HGCM_RS15910

15. 2-methylpropanoyl-coa[c]:enzyme N6-(dihydrolipoyl)lysine (DHLCOALT), EC 2.3.1.168
   dihydrolipoamide + isobutyryl-CoA(4-) ⇌ S-(2-Methylpropanoyl)-dihydrolipoamide + CoA  (cytosol)
   Genes: HGCM_RS11175

16. 3 hydroxyisobutyrate dehydrogenase (HIBD), EC 1.1.1.31
   3-hydroxy-2-methylpropanoate + NAD+ → 2-methyl-3-oxopropanoate + H+ + NADH  (cytosol)
   Genes: HGCM_RS11600

17. 3-isopropylmalate dehydrogenase (EC 1.1.1.85) (IPMDr)
   3-Carboxy-2-hydroxy-4-methylpentanoate + NAD+ ⇌ 3-Carboxy-4-methyl-2-oxopentanoate + H+ + NADH  (cytosol)
   Genes: HGCM_RS15865

18. 3-isopropylmalate dehydratase (IPPMIa), EC 4.2.1.33
   3-Carboxy-2-hydroxy-4-methylpentanoate ⇌ 2-Isopropylmaleate + H2O  (cytosol)
   Genes: HGCM_RS09970 or HGCM_RS09965 or (HGCM_RS09970 and HGCM_RS09965)

19. 2-isopropylmalate hydratase (IPPMIb), EC 4.2.1.33
   2-Isopropylmaleate + H2O ⇌ 3-Carboxy-3-hydroxy-4-methylpentanoate  (cytosol)
   Genes: HGCM_RS09970 or HGCM_RS09965 or (HGCM_RS09965 and HGCM_RS09970)

20. ketol-acid reductoisomerase (2,3-dihydroxy-3-methylbutanoate) (KARA1), EC 1.1.1.86
   (R)-2,3-Dihydroxy-3-methylbutanoate + NADP+ ⇌ (S)-2-Acetolactate + H+ + NADPH  (cytosol)
   Genes: HGCM_RS15875

21. 2-Acetolactate pyruvate-lyase (carboxylating) (ACLS_b), EC 2.2.1.6
   (S)-2-Acetolactate + Thiamine diphosphate ⇌ Hydroxy ethyl Thiamin diphosphate + Pyruvate  (cytosol)
   Genes: HGCM_RS15880 and HGCM_RS15885

22. (S)-2-Aceto-2-hydroxybutanoate pyruvate-lyase (carboxylating) (ACHBPL), EC 2.2.1.6
   2-Oxobutanoate + Hydroxy ethyl Thiamin diphosphate ⇌ (S)-2-Aceto-2-hydroxybutanoate + Thiamine diphosphate  (cytosol)
   Genes: HGCM_RS15885 and HGCM_RS15880

23. pyruvatethiamin diphosphate acetaldehydetransferase (ACLS_a), EC 2.2.1.6
   H+ + Pyruvate + Thiamine diphosphate → CO2 + Hydroxy ethyl Thiamin diphosphate  (cytosol)
   Genes: (HGCM_RS15885 and HGCM_RS15880) or HGCM_RS10930 or (HGCM_RS03605 and HGCM_RS03610)

24. Lipoamide synthase (LPAMS), EC 1.2.4.1
   S-Acetyldihydrolipoamide + Thiamine diphosphate → Hydroxy ethyl Thiamin diphosphate + lipoamide  (cytosol)
   Genes: HGCM_RS10930 or (HGCM_RS03605 and HGCM_RS03610)

25. (S)-2-Acetolactate isomerase (ALACI), EC 5.4.99.3, 1.1.1.86
   (S)-2-Acetolactate ⇌ 2-Oxo-3-hydroxyisovalerate  (cytosol)
   Genes: HGCM_RS15875

26. ketol-acid reductoisomerase (2,3-dihydroxy-3-methylbutanoate) (KARA3), EC 1.1.1.86
   (R)-2,3-Dihydroxy-3-methylbutanoate + NADP+ ⇌ 2-Oxo-3-hydroxyisovalerate + H+ + NADPH  (cytosol)
   Genes: HGCM_RS15875

27. 2-Methylacetyl-CoA thiolase (MACCOAT), EC 2.3.1.16
   2-methylacetoacetyl-CoA(4-) + CoA → Acetyl-CoA + Propanoyl-CoA  (cytosol)
   Genes: HGCM_RS01870 or HGCM_RS11605

Genes: HGCM_RS15875, HGCM_RS11175, HGCM_RS10710, HGCM_RS15885, HGCM_RS15880, HGCM_RS10930, HGCM_RS03605, HGCM_RS03610, HGCM_RS12860, HGCM_RS16640, HGCM_RS15910, HGCM_RS15915, HGCM_RS11600, HGCM_RS15860, HGCM_RS15865, HGCM_RS09970, HGCM_RS09965, HGCM_RS01870, HGCM_RS11605, HGCM_RS04565